One subsystem of 1017.4 (emmamglass/Bacterial_Pathogens_GENRE_Database), a genome-scale metabolic model of Capnocytophaga gingivalis: 63 reactions and 69 genes.
The model file names no subsystems; reactions are grouped by the subsystem or pathway that their identifiers have in BiGG, VMH, KEGG or MetaCyc, so a group may be only a fragment of its pathway.
The model names genes by KEGG entries, such as azz:DEW08_26130. These are probably homologs, not this organism's own genes.

- NAD + Hydrouracil ⇌ NADH + Uracil + H+ in the cytosol. 5,6-Dihydrouracil:NAD+ oxidoreductase (EC 1.3.1.1), encoded by azz:DEW08_26130.
- Phosphate + Deoxyuridine ⇌ deoxyribose-1-phosphate + Uracil in the cytosol. deoxyuridine:orthophosphate 2-deoxy-D-ribosyltransferase (EC 2.4.2.1, 2.4.2.23, 2.4.2.3), encoded by cgh:CGC50_06385 or cgh:CGC50_07040.
- Phosphate + Uridine ⇌ Uracil + Ribose 1-phosphate in the cytosol. Uridine:Phosphate Alpha-D-Ribosyltransferase (EC 2.4.2.2, 2.4.2.3), encoded by cgh:CGC50_06385.
- PRPP + Uracil → PPi + H+ + UMP in the cytosol. UMP diphosphorylase (EC 2.4.2.9), encoded by cgh:CGC50_05365 or cgh:CGC50_02245 or cgh:CGC50_03670.
- UMP + H2O → Uridine + Phosphate in the cytosol. Rxnqt-4150 (EC 3.1.3.5), encoded by cgh:CGC50_11245 or ibu:IB211_02953c or mdv:C5Q96_06450 or ori:Q785_02475 or cgh:CGC50_03695.
- ATP + Uridine ⇌ ADP + H+ + UMP in the cytosol. ATP:uridine 5'-phosphotransferase (EC 2.7.1.48), encoded by tlt:OCC_10494 or cgh:CGC50_00085.
- ATP + H+ + UMP ⇌ ADP + UDP in the cytosol. Ump Kinase (EC 2.7.4.14, 2.7.4.22, 2.7.4.4), encoded by cgh:CGC50_11500 or cgh:CGC50_03215.
- ITP + Uridine ⇌ H+ + IDP + UMP in the cytosol. ITP:uridine 5'-phosphotransferase (EC 2.7.1.48), encoded by cgh:CGC50_00085.
- ITP + Cytidine ⇌ CMP + H+ + IDP in the cytosol. ITP:cytidine 5'-phosphotransferase (EC 2.7.1.48), encoded by cgh:CGC50_00085.
- Uridine + dUTP ⇌ H+ + UMP + dUDP in the cytosol. dUTP:uridine 5'-phosphotransferase (EC 2.7.1.48), encoded by cgh:CGC50_00085.
- dGTP + Uridine ⇌ H+ + UMP + dGDP in the cytosol. dGTP:uridine 5'-phosphotransferase (EC 2.7.1.48), encoded by cgh:CGC50_00085.
- GTP + Uridine ⇌ GDP + H+ + UMP in the cytosol. GTP:uridine 5'-phosphotransferase (EC 2.7.1.48), encoded by cgh:CGC50_00085.
- UTP + Uridine ⇌ UDP + H+ + UMP in the cytosol. UTP:uridine 5'-phosphotransferase (EC 2.7.1.48), encoded by cgh:CGC50_00085.
- Uridine + dCTP ⇌ H+ + UMP + dCDP in the cytosol. dCTP:uridine 5'-phosphotransferase (EC 2.7.1.48), encoded by cgh:CGC50_00085.
- Uridine + TTP ⇌ H+ + UMP + dTDP in the cytosol. dTTP:uridine 5'-phosphotransferase (EC 2.7.1.48), encoded by cgh:CGC50_00085.
- dATP + Uridine ⇌ H+ + UMP + dADP in the cytosol. dATP:uridine 5'-phosphotransferase (EC 2.7.1.48), encoded by cgh:CGC50_00085.
- dATP + Cytidine ⇌ CMP + H+ + dADP in the cytosol. dATP:cytidine 5'-phosphotransferase (EC 2.7.1.48), encoded by cgh:CGC50_00085.
- TTP + Cytidine ⇌ dTDP + CMP + H+ in the cytosol. dTTP:cytidine 5'-phosphotransferase (EC 2.7.1.48), encoded by cgh:CGC50_00085.
- ATP + dTDP ⇌ ADP + TTP in the cytosol. Dtdp Phosphotransferase (EC 2.7.4.6), encoded by cgh:CGC50_10675.
- ATP + H+ + dCMP ⇌ dCDP + ADP in the cytosol. Cytidylate Kinase (EC 2.7.4.14, 2.7.4.25), encoded by cgh:CGC50_03215.
- CDP + trdrd ⇌ H2O + dCDP + trdox in the cytosol. 2'-Deoxycytidine diphosphate:oxidized-thioredoxin 2'-oxidoreductase (EC 1.17.4.1), encoded by cgh:CGC50_04655 or cgh:CGC50_01500.
- dCTP + Cytidine ⇌ CMP + H+ + dCDP in the cytosol. dCTP:cytidine 5'-phosphotransferase (EC 2.7.1.48), encoded by cgh:CGC50_00085.
- ATP + dCDP ⇌ ADP + dCTP in the cytosol. Dcdp Phosphotransferase (EC 2.7.4.6), encoded by cgh:CGC50_10675.
- trdox + NADPH + H+ ⇌ trdrd + NADP in the cytosol. Thioredoxin Reductase (Nadph) (EC 1.6.4.5, 1.8.1.9), encoded by cgh:CGC50_02865 or mhas:MHAS_02123 or elb:VO54_00427 or bug:BC1001_1598 or git:C6V83_10585 or cgh:CGC50_11405.
- UDP + trdrd ⇌ dUDP + H2O + trdox in the cytosol. 2'-Deoxyuridine 5'-diphosphate:oxidized-thioredoxin (EC 1.17.4.1), encoded by cgh:CGC50_04655 or cgh:CGC50_01500.
- dUTP + Cytidine ⇌ CMP + H+ + dUDP in the cytosol. dUTP:cytidine 5'-phosphotransferase (EC 2.7.1.48), encoded by cgh:CGC50_00085.
- ATP + dUDP ⇌ ADP + dUTP in the cytosol. Dudp Phosphotransferase (EC 2.7.4.6), encoded by cgh:CGC50_10675.
- dUTP + H2O → dUMP + PPi + 2 H+ in the cytosol. Dutp Pyrophosphatase (EC 3.6.1.19, 3.6.1.23), encoded by cgh:CGC50_01985 or cgh:CGC50_05880 or ten:LPB136_02920.
- H2O + dUMP → Deoxyuridine + Phosphate in the cytosol. 5'-Nucleotidase (Dump) (EC 3.1.3.5), encoded by cgh:CGC50_11245 or ibu:IB211_02953c or mdv:C5Q96_06450 or ori:Q785_02475 or cgh:CGC50_03695.
- H2O + H+ + Deoxycytidine ⇌ NH3 + Deoxyuridine in the cytosol. Deoxycytidine aminohydrolase (EC 3.5.4.14, 3.5.4.5), encoded by cgh:CGC50_12805 or dau:Daud_2046.
- H2O + H+ + dCMP ⇌ NH3 + dUMP in the cytosol. Dcmp Aminohydrolase (EC 3.5.4.12), encoded by cgh:CGC50_12605.
- 5-10-Methylenetetrahydrofolate + dUMP → dTMP + Dihydrofolate in the cytosol. 5,10-Methylenetetrahydrofolate:dUMP C-methyltransferase (EC 2.1.1.45), encoded by cgh:CGC50_07895.
- dTMP + H2O → Thymidine + Phosphate in the cytosol. 5'-nucleotidase (dTMP) (EC 3.1.3.35, 3.1.3.5), encoded by cgh:CGC50_11245 or ibu:IB211_02953c or mdv:C5Q96_06450 or ori:Q785_02475 or cgh:CGC50_03695.
- dGTP + Cytidine ⇌ CMP + H+ + dGDP in the cytosol. dGTP:cytidine 5'-phosphotransferase (EC 2.7.1.48), encoded by cgh:CGC50_00085.
- H2O + H+ + Cytidine ⇌ NH3 + Uridine in the cytosol. Cytidine Deaminase (EC 3.5.4.5), encoded by cgh:CGC50_12805 or dau:Daud_2046.
- Dihydrothymine + NAD ⇌ Thymine + NADH + H+ in the cytosol. 5,6-Dihydrothymine:NAD+ oxidoreductase (EC 1.3.1.1), encoded by azz:DEW08_26130.
- CMP + H2O → Cytidine + Phosphate in the cytosol. Cytidine-5'-Monophosphate Phosphohydrolase (EC 3.1.3.5, 3.1.3.91), encoded by cgh:CGC50_11245 or ibu:IB211_02953c or mdv:C5Q96_06450 or ori:Q785_02475 or cgh:CGC50_03695.
- ATP + Cytidine ⇌ ADP + CMP + H+ in the cytosol. ATP:cytidine 5'-phosphotransferase (EC 2.7.1.-, 2.7.1.213, 2.7.1.48), encoded by tlt:OCC_10494 or cgh:CGC50_00085.
- UTP + Cytidine ⇌ UDP + CMP + H+ in the cytosol. UTP:cytidine 5'-phosphotransferase (EC 2.7.1.48), encoded by cgh:CGC50_00085.
- GTP + Cytidine ⇌ GDP + CMP + H+ in the cytosol. GTP:cytidine 5'-phosphotransferase (EC 2.7.1.-, 2.7.1.48), encoded by cgh:CGC50_00085.
- PPi → dCTP in the cytosol. Deoxycytidine Triphosphate:Dna Deoxynucleotidyltransferase (Dna-Directed) (EC 2.7.7.7), encoded by cgh:CGC50_01260 or ahk:NCTC10172_00599 or che:CAHE_0327 or cgh:CGC50_02810 or cgh:CGC50_01160 or pmob:HG718_12565 or cgh:CGC50_04495 or cgh:CGC50_01340 or cgh:CGC50_13530 or sfu:Sfum_2789 or kbs:EPA93_43445 or spon:HME9304_02703 or mro:MROS_1790 or cgh:CGC50_03970 or cgh:CGC50_05045.
- PPi → TTP in the cytosol. Deoxythymidine Triphosphate:Dna Deoxynucleotidyltransferase (Dna-Directed) (EC 2.7.7.7), encoded by cgh:CGC50_01260 or ahk:NCTC10172_00599 or che:CAHE_0327 or cgh:CGC50_02810 or cgh:CGC50_01160 or pmob:HG718_12565 or cgh:CGC50_04495 or cgh:CGC50_01340 or cgh:CGC50_13530 or sfu:Sfum_2789 or kbs:EPA93_43445 or spon:HME9304_02703 or mro:MROS_1790 or cgh:CGC50_03970 or cgh:CGC50_05045.
- Orotidylic acid + PPi + H+ ⇌ Orotate + PRPP in the cytosol. OPRT (EC 2.4.2.10), encoded by cgh:CGC50_12055.
- S-Dihydroorotate + Chinone ⇌ Orotate + Quinol in the cytosol. (S)-dihydroorotate:quinone oxidoreductase (EC 1.3.5.2), encoded by cgh:CGC50_13395.
- PPi → UTP in the cytosol. UTP:RNA uridylyltransferase (EC 2.7.7.48, 2.7.7.52, 2.7.7.6), encoded by cgh:CGC50_05480 or cgh:CGC50_07070 or fco:FCOL_00345 or coo:CCU_27490 or mff:MFFC18_39190 or cgh:CGC50_04375.
- H2O + ATP + L-Glutamine + UTP → ADP + Phosphate + L-Glutamate + CTP + 2 H+ in the cytosol. CTP synthase (EC 6.3.4.2), encoded by cgh:CGC50_10470.
- ATP + CDP ⇌ ADP + CTP in the cytosol. ATP:CDP phosphotransferase (EC 2.7.4.6), encoded by cgh:CGC50_10675.
- ATP + NH3 + UTP → ADP + Phosphate + CTP + 2 H+ in the cytosol. Utp:Ammonia Ligase (Adp-Forming) (EC 6.3.4.2), encoded by cgh:CGC50_10470.
- ATP + UDP ⇌ ADP + UTP in the cytosol. ATP:UDP phosphotransferase (EC 2.7.4.6), encoded by cgh:CGC50_10675.
- PPi → CTP in the cytosol. Ctp:Rna Cytidylyltransferase (Dna-Directed) (EC 2.7.7.48, 2.7.7.6), encoded by cgh:CGC50_05480 or cgh:CGC50_07070 or fco:FCOL_00345 or coo:CCU_27490 or mff:MFFC18_39190 or cgh:CGC50_04375.
- ATP + CMP + H+ ⇌ CDP + ADP in the cytosol. Cytidylate Kinase (EC 2.7.4.14, 2.7.4.25), encoded by cgh:CGC50_03215.
- Phosphate → UDP in the cytosol. Polyribonucleotide:Phosphate Uridylyltransferase (EC 2.7.7.8), encoded by gmr:GmarT_33900 or cgh:CGC50_02590.
- Phosphate → CDP in the cytosol. Polyribonucleotide:Phosphate Cytidylyltransferase (EC 2.7.7.8), encoded by gmr:GmarT_33900 or cgh:CGC50_02590.
- H+ + Orotidylic acid → CO2 + UMP in the cytosol. ODCase (EC 4.1.1.23), encoded by cgh:CGC50_11475.
- H2O + 2 ATP + L-Glutamine + H2CO3 → Carbamoylphosphate + 2 ADP + Phosphate + L-Glutamate + 2 H+ in the cytosol. CARBPSYN-RXN (EC 6.3.5.5), encoded by haxi:HAALTHF_04080n or cgh:CGC50_09670 or cgh:CGC50_04215.
- L-Aspartate + Carbamoylphosphate → Phosphate + H+ + N-Carbamoyl-L-aspartate in the cytosol. ASPCARBTRANS-RXN (EC 2.1.3.2), encoded by cgh:CGC50_03675.
- N-Carbamoyl-L-aspartate + H+ ⇌ S-Dihydroorotate + H2O in the cytosol. Dihydroorotase (EC 3.5.2.3), encoded by cgh:CGC50_03715 or cgh:CGC50_02645.
- Hydracrylic acid + NADP ⇌ 3-Oxopropanoate + NADPH + H+ in the cytosol. 3-Hydroxypropionate:Nadp+ Oxidoreductase (EC 1.1.1.-, 1.1.1.298), encoded by lcd:clem_06870 or capn:CBG49_14990.
- H2O + CMP ⇌ Cytosine + alpha-D-Ribose 5-phosphate in the cytosol. Cytidine-5'-Monophosphate Phosphoribohydrolase (EC 3.2.2.10), encoded by ysi:BF17_01545.
- (2Z)-3-aminoprop-2-enoate → (2Z)-3-aminoprop-2-eneperoxoic acid in the cytosol. R09982, encoded by aro:B0909_00440.
- 2'-Deoxy-5-hydroxymethylcytidine-5'-diphosphate + ATP ⇌ 2'-Deoxy-5-hydroxymethylcytidine-5'-triphosphate + ADP in the cytosol. Atp:2'-Deoxy-5-Hydroxymethylcytidine-5'-Diphosphate Phosphotransferase (EC 2.7.4.6), encoded by cgh:CGC50_10675.
- dCMP + H2O → Deoxycytidine + Phosphate in the cytosol. 5'-Nucleotidase (Dcmp) (EC 3.1.3.-, 3.1.3.5), encoded by cgh:CGC50_11245 or ibu:IB211_02953c or mdv:C5Q96_06450 or ori:Q785_02475 or cgh:CGC50_03695.
- ATP + Deoxycytidine ⇌ ADP + H+ + dCMP in the cytosol. ATP:deoxycitidine 5'-phosphotransferase (EC 2.7.1.145, 2.7.1.74), encoded by tlt:OCC_10494 or cgh:CGC50_02050.

Genes: azz:DEW08_26130, cgh:CGC50_01985, cgh:CGC50_05880, ten:LPB136_02920, cgh:CGC50_11245, ibu:IB211_02953c, mdv:C5Q96_06450, ori:Q785_02475, cgh:CGC50_03695, cgh:CGC50_02865, mhas:MHAS_02123, elb:VO54_00427, bug:BC1001_1598, git:C6V83_10585, cgh:CGC50_11405, tlt:OCC_10494, cgh:CGC50_00085, cgh:CGC50_02050, cgh:CGC50_01260, ahk:NCTC10172_00599, che:CAHE_0327, cgh:CGC50_02810, cgh:CGC50_01160, pmob:HG718_12565, cgh:CGC50_04495, cgh:CGC50_01340, cgh:CGC50_13530, sfu:Sfum_2789, kbs:EPA93_43445, spon:HME9304_02703, mro:MROS_1790, cgh:CGC50_03970, cgh:CGC50_05045, cgh:CGC50_06385, cgh:CGC50_07040, cgh:CGC50_12805, dau:Daud_2046, cgh:CGC50_05365, cgh:CGC50_02245, cgh:CGC50_03670, cgh:CGC50_11500, cgh:CGC50_03215, cgh:CGC50_12055, cgh:CGC50_03715, cgh:CGC50_02645, cgh:CGC50_12605, cgh:CGC50_05480, cgh:CGC50_07070, fco:FCOL_00345, coo:CCU_27490, mff:MFFC18_39190, cgh:CGC50_04375, gmr:GmarT_33900, cgh:CGC50_02590, cgh:CGC50_11475, cgh:CGC50_04655, cgh:CGC50_01500, haxi:HAALTHF_04080n, cgh:CGC50_09670, cgh:CGC50_04215, cgh:CGC50_13395, cgh:CGC50_03675, lcd:clem_06870, capn:CBG49_14990, cgh:CGC50_10470, ysi:BF17_01545, aro:B0909_00440, cgh:CGC50_10675, cgh:CGC50_07895

Subsystem: Pyrimidine metabolism